AGORA2 Staphylococcus aureus M1255: Thiamine metabolism
Organism: Staphylococcus aureus M1255
12 reactions and 9 genes.

1. 4-amino-5-hydroxymethyl-2-methylpyrimidine synthetase
   5-amino-1-(5-phospho-D-ribosyl)imidazole + H2O → 4-Amino-5-hydroxymethyl-2-methylpyrimidine + glycolaldehyde + 0.5 O2 + phosphate  (cytosol)
   MetaNetX MNXR80464

2. hydroxymethylpyrimidine kinase (ATP), EC 2.7.1.49
   4-Amino-5-hydroxymethyl-2-methylpyrimidine + ATP → 4-Amino-2-methyl-5-phosphomethylpyrimidine + ADP + H+  (cytosol)
   Genes: U7G_RS14405
   MetaNetX MNXR2985

3. phosphomethylpyrimidine kinase, EC 2.7.4.7
   4-Amino-2-methyl-5-phosphomethylpyrimidine + ATP → 2-Methyl-4-amino-5-hydroxymethylpyrimidine diphosphate + ADP  (cytosol)
   Genes: 1158481.3.2083_18.peg
   MetaNetX MNXR69768

4. thiamine-phosphate diphosphorylase, EC 2.5.1.3
   2-Methyl-4-amino-5-hydroxymethylpyrimidine diphosphate + 4-Methyl-5-(2-phosphoethyl)-thiazole + H+ → Diphosphate + Thiamin monophosphate  (cytosol)
   Genes: U7G_RS14395
   MetaNetX MNXR55960

5. Thiamin Phosphatase, EC 3.1.3.1, 3.1.3.100, 3.1.3.2
   H2O + Thiamin monophosphate → phosphate + Thiamin  (cytosol)
   KEGG R02135; MetaNetX MNXR104823

6. Thiamin Pyrophosphokinase (Ec 2.7.6.2)
   ATP + Thiamin → AMP + H+ + Thiamine diphosphate  (cytosol)
   Genes: U7G_RS09340
   KEGG R00619; MetaNetX MNXR104886

7. thiaminase, EC 3.5.99.2
   H2O + Thiamin → 4-Amino-5-hydroxymethyl-2-methylpyrimidine + 4-Methyl-5-(2-hydroxyethyl)-thiazole + H+  (cytosol)
   Genes: U7G_RS14410
   MetaNetX MNXR5106

8. hydroxyethylthiazole kinase, EC 2.7.1.50
   4-Methyl-5-(2-hydroxyethyl)-thiazole + ATP → 4-Methyl-5-(2-phosphoethyl)-thiazole + ADP + H+  (cytosol)
   Genes: U7G_RS14400
   MetaNetX MNXR2946

9. Thiamine-phosphate diphosphorylase
   2-Methyl-4-amino-5-hydroxymethylpyrimidine diphosphate + 4-Methyl-5-[2-(phosphonooxy)ethyl]-1,3-thiazole-2-carboxylate + 2 H+ ⇌ CO2 + Diphosphate + Thiamin monophosphate  (cytosol)
   Genes: 1158481.3.2081_5.peg

10. 4-amino-2-methyl-5-phosphomethylpyrimidine synthetase
   5-amino-1-(5-phospho-D-ribosyl)imidazole + H2O + NAD+ → 4-Amino-2-methyl-5-phosphomethylpyrimidine + 2 Formate + 3 H+ + NADH  (cytosol)
   MetaNetX MNXR68362

11. tRNA uracil 4-sulfurtransferase
   Adenylyl-[ThiS protein] + S-sulfanylcysteine-[IscS protein] + NADPH ⇌ AMP + HS-[IscS protein] + NADP+ + Thiocarboxy-[ThiS protein]  (cytosol)
   Genes: 1158481.3.1731_21.peg

12. thiazole phosphate synthesis
   ATP + L-cysteine + 1-deoxy-D-xylulose 5-phosphate + L-tyrosine → 4-Hydroxy-benzyl alcohol + 4-Methyl-5-(2-phosphoethyl)-thiazole + L-alanine + AMP + CO2 + H2O + H+ + Diphosphate  (cytosol)
   Genes: unknown genes and U7G_RS11805 and unknown gene
   MetaNetX MNXR69971